One subsystem of Path2Models BMID000000141322, a genome-scale metabolic model of Rickettsia australis (strain Cutlack): 9 reactions and 6 genes.
The model assigns no subsystems; reactions are grouped by the KEGG pathway of their KEGG reaction, so a group may be only a fragment of its pathway. Arrows are two-way because the pipeline did not curate directions.

1. R07765, EC 1.3.1.93
   H(+) + NADH(2-) + (2E)-Octadecenoyl-[acp] ⇌ Octadecanoyl-[acyl-carrier protein] + NAD(+)  (intracellular)
   Genes: MC5_05360
   KEGG R07765

2. Acyl-[acyl-carrier-protein],hydrogen-donor:oxygen oxidoreductase, EC 1.14.19.2
   Oleoyl-[acyl-carrier protein] + 2 H2O + an oxidized electron acceptor ⇌ Octadecanoyl-[acyl-carrier protein] + AH2 + dioxygen  (intracellular)
   Genes: MC5_00500
   KEGG R03370

3. steroyl-CoA,hydrogen-donor:oxygen oxidoreductase, EC 1.14.19.1
   2 H(+) + 2 ferrocytochrome b5 + stearoyl-CoA(4-) + dioxygen ⇌ 2 ferricytochrome b5 + 2 H2O + oleoyl-CoA(4-)  (intracellular)
   Genes: MC5_00500
   KEGG R02222

4. R07764, EC 4.2.1.134
   H2O + (2E)-Octadecenoyl-[acp] ⇌ 3-Hydroxyoctadecanoyl-[acp]  (intracellular)
   Genes: MC5_00890
   KEGG R07764

5. R07763, EC 1.1.1.100
   H(+) + 3-Oxostearoyl-[acp] + NADPH ⇌ 3-Hydroxyoctadecanoyl-[acp] + NADP(+)  (intracellular)
   Genes: MC5_01930
   KEGG R07763

6. R07759, EC 1.1.1.-, 1.1.1.211, 1.1.1.330
   H(+) + 3-oxooctadecanoyl-CoA(4-) + NADPH ⇌ 3-hydroxyoctadecanoyl-CoA(4-) + NADP(+)  (intracellular)
   Genes: MC5_01930
   KEGG R07759

7. R07762, EC 2.3.1.179, 2.3.1.199, 2.3.1.41
   CO(2) + 3-Oxostearoyl-[acp] + holo-[acyl-carrier protein] ⇌ carboxyacetyl-[acyl-carrier protein] + palmitoyl-[acyl-carrier protein]  (intracellular)
   Genes: MC5_01920
   KEGG R07762

8. R07951, EC 4.2.1.-
   H2O + (2E,6Z,9Z,12Z,15Z,18Z)-Tetracosahexa-2,6,9,12,15,18-enoyl-CoA ⇌ (6Z,9Z,12Z,15Z,18Z)-3-Hydroxytetracosapenta-6,9,12,15,18-enoyl-CoA  (intracellular)
   Genes: MC5_03745
   KEGG R07951

9. R07935, EC 4.2.1.-, 4.2.1.74
   H2O + (2E,6Z,9Z,12Z,15Z,18Z,21Z)-Tetracosahepta-2,6,9,12,15,18,21-enoyl- CoA ⇌ (6Z,9Z,12Z,15Z,18Z,21Z)-3-Hydroxytetracosahexa-6,9,12,15,18,21- enoyl-CoA  (intracellular)
   Genes: MC5_03745
   KEGG R07935

Genes: MC5_05360, MC5_00890, MC5_01920, MC5_01930, MC5_03745, MC5_00500

Subsystem: Biosynthesis of unsaturated fatty acids